Ubiquinone and other terpenoid-quinone biosynthesis in Cruoricaptor ignavus
Subsystem of 1118202.5 (emmamglass/ProbioticsAndWomensHealth), a genome-scale metabolic model of Cruoricaptor ignavus. It holds 20 reactions and 20 genes.
The model file names no subsystems; reactions are grouped by the subsystem or pathway that their identifiers have in BiGG, VMH, KEGG or MetaCyc, so a group may be only a fragment of its pathway.
Gene identifiers with a prefix, such as siw:GH266_06010, appear to be sequence matches in KEGG and can belong to other species.

1. R05614, EC 2.1.1.64
   2-Octaprenyl-3-methyl-5-hydroxy-6-methoxy-1,4-benzoquinone + S-Adenosyl-L-methionine <=> Ubiquinone-8 + S-Adenosyl-homocysteine + 3 H+  (cytosol)
   Genes: siw:GH266_06010 or abao:BEQ56_10890 or atm:ANT_31470

2. S-Adenosyl-L-Methionine:3-(All-Trans-Octaprenyl)Benzene-1,2-Diol 2-O-Methyltransferase, EC 2.1.1.222
   2-Octaprenyl-6-hydroxyphenol + S-Adenosyl-L-methionine <=> 2-Octaprenyl-6-methoxyphenol + S-Adenosyl-homocysteine + H+  (cytosol)
   Genes: siw:GH266_06010 or abao:BEQ56_10890 or atm:ANT_31470

3. S-Adenosyl-L-Methionine:3-Polyprenylcatechol 1-O-Methyltransferase;, EC 2.1.1.-, 2.1.1.222
   3-Polyprenylcatechol + S-Adenosyl-L-methionine <=> 2-Polyprenyl-6-methoxyphenol + S-Adenosyl-homocysteine + H+  (cytosol)
   Genes: siw:GH266_06010 or abao:BEQ56_10890 or atm:ANT_31470

4. R08781, EC 2.1.1.114, 2.1.1.64
   2-Polyprenyl-3-methyl-5-hydroxy-6-methoxy-1,4-benzoquinone + S-Adenosyl-L-methionine <=> Q + S-Adenosyl-homocysteine  (cytosol)
   Genes: siw:GH266_06010 or abao:BEQ56_10890 or atm:ANT_31470

5. R08774, EC 2.1.1.201
   2-Polyprenyl-6-methoxy-1,4-benzoquinone + S-Adenosyl-L-methionine <=> 2-Polyprenyl-3-methyl-6-methoxy-1,4-benzoquinone + S-Adenosyl-homocysteine + H+  (cytosol)
   Genes: ctak:4412677_02635 or dly:Dehly_0039

6. S-Adenosyl-L-Methione:Demethylmenaquinone Methyltransferase, EC 2.1.1.163
   S-Adenosyl-L-methionine + 2dmmq7 <=> S-Adenosyl-homocysteine + H+ + mql7  (cytosol)
   Genes: ctak:4412677_02635 or dly:Dehly_0039

7. S-adenosyl-L-methione:demethylmenaquinol methyltransferase, EC 2.1.1.163
   Demethylmenaquinol + S-Adenosyl-L-methionine <=> S-Adenosyl-homocysteine + H+ + Menaquinol  (cytosol)
   Genes: ctak:4412677_02635 or dly:Dehly_0039

8. Nadh:Menaquinone Oxidoreductase, EC 1.6.5.2
   mql7 + NADH + H+ <=> Menaquinol + NAD  (cytosol)
   Genes: echg:FY206_11805 or dat:HRM2_16600

9. Tyrosine Transaminase, EC 2.6.1.1, 2.6.1.5, 2.6.1.57
   L-Tyrosine + 2-Oxoglutarate <=> p-hydroxyphenylpyruvate + L-Glutamate  (cytosol)
   Genes: chrz:CO230_09735 or mdv:C5Q96_00430

10. 4-Hydroxybenzoyl-CoA hydrolase, EC 3.1.2.23
   4-Hydroxybenzoyl-CoA + H2O => 4-Hydroxybenzoate + CoA + H+  (cytosol)
   Genes: zal:AZF00_05625

11. rxn03397_c, EC 2.1.1.201
   2-Octaprenyl-6-methoxy-1,4-benzoquinone + S-Adenosyl-L-methionine => 2-Octaprenyl-3-methyl-6-methoxy-1,4-benzoquinone + S-Adenosyl-homocysteine + H+  (cytosol)
   Genes: ctak:4412677_02635 or dly:Dehly_0039

12. Menf, EC 5.4.4.2, 5.4.99.6
   Chorismate <=> Isochorismate  (cytosol)
   Genes: fba:FIC_01758

13. Sephchc Synthase, EC 2.2.1.9
   Isochorismate + 2-Oxoglutarate + H+ => 2-Succinyl-5-enolpyruvyl-6-hydroxy-3-cyclohexene-1-carboxylate + CO2  (cytosol)
   Genes: csha:EG350_19445

14. 5-Enolpyruvoyl-6-Hydroxy-2-Succinylcyclohex-3-Ene-1-Carboxylate Pyruvate-Lyase [(1R,6R)-6-Hydroxy-2-Succinylcyclohexa-2,4-Diene-1-Carboxylate-Forming], EC 4.2.99.20
   2-Succinyl-5-enolpyruvyl-6-hydroxy-3-cyclohexene-1-carboxylate => Pyruvate + SHCHC  (cytosol)
   Genes: pagh:NIES204_07520 or clac:EG342_02885

15. (1R,6R)-6-hydroxy-2-succinylcyclohexa-2,4-diene-1-carboxylate hydrolyase (2-succinylbenzoate-forming), EC 4.2.1.113
   SHCHC => Succinylbenzoate + H2O  (cytosol)
   Genes: aap:NT05HA_0092 or csto:CGC58_01300

16. O-Succinylbenzoate:CoA ligase (AMP-forming), EC 6.2.1.26
   Succinylbenzoate + ATP + CoA => Succinylbenzoyl-CoA + PPi + AMP + H+  (cytosol)
   Genes: cil:EG358_18020

17. Naphthoate Synthase, EC 4.1.3.36
   Succinylbenzoyl-CoA + H+ <=> 1,4-Dihydroxy-2-naphthoyl-CoA + H2O  (cytosol)
   Genes: elt:FGE20_00445

18. 1,4-dihydroxy-2-naphthoyl-CoA hydrolase, EC 3.1.2.28
   H2O + 1,4-Dihydroxy-2-naphthoyl-CoA => CoA + H+ + 1-4-Dihydroxy-2-naphthoate  (cytosol)
   Genes: chrz:CO230_08965

19. rxn04673, EC 2.5.1.-
   1-4-Dihydroxy-2-naphthoate + Phytyl diphosphate => Demethylphylloquinone + CO2 + PPi + 2 H+  (cytosol)
   Genes: ccau:EG346_18505

20. rxn04674, EC 2.1.1.163
   S-Adenosyl-L-methionine + Demethylphylloquinone => Vitamin K1 + S-Adenosyl-homocysteine + H+  (cytosol)
   Genes: ctak:4412677_02635 or dly:Dehly_0039